MegaModel for ASV02112;seqs=3053;samples=100 from 1 members (ModelSEED/MicrobiomeNotebooks): Glycerophospholipid metabolism
Organism: an organism or community that the file does not name
98 reactions and 16 genes.
The model file names no subsystems; reactions are grouped by the subsystem or pathway that their identifiers have in BiGG, VMH, KEGG or MetaCyc, so a group may be only a fragment of its pathway.

1. 14-methyl-hexa-decanoyl-ACP[acyl-carrier-protein] transferase, EC 2.3.1.180
   14-methyl-hexa-decanoyl-ACP + CoA <=> acyl carrier protein + fa12coa,Anteiso-C17:0 CoA Anteisoheptadecanoyl-CoA  (cytosol)
   Genes: BLU78_RS03100

2. 2-methylbutanoyl-CoA[acyl-carrier-protein] transferase, EC 2.3.1.180
   2-methylbutanoyl-CoA(4-) + acyl carrier protein <=> 2-methylbutanoyl-ACP,2-methylbutyryl-ACP + CoA  (cytosol)
   Genes: BLU78_RS03100

3. 12-methyl-tetra-decanoyl-ACP[acyl-carrier-protein] transferase, EC 2.3.1.180
   12-methyl-tetra-decanoyl-ACP + CoA <=> acyl carrier protein + fa4coa,Anteiso-C15:0 CoA Anteisopentadecanoyl-CoA  (cytosol)
   Genes: BLU78_RS03100

4. 2-methylpropionyl-CoA[acyl-carrier-protein] transferase, EC 2.3.1.180
   isobutyryl-CoA(4-) + acyl carrier protein <=> 2-methylpropionyl-ACP,isobutyryl-ACP + CoA  (cytosol)
   Genes: BLU78_RS03100

5. 14-methyl-pentadecanoyl-ACP[acyl-carrier-protein] transferase, EC 2.3.1.180
   14-methyl-pentadecanoyl-ACP + CoA <=> acyl carrier protein + fa6coa,Iso-C16:0 CoA Isohexadecanoyl-CoA  (cytosol)
   Genes: BLU78_RS03100

6. 15-methyl-hexa-decanoyl-ACP[acyl-carrier-protein] transferase, EC 2.3.1.180
   15-methyl-hexa-decanoyl-ACP + CoA <=> acyl carrier protein + fa11coa, Iso-C17:0 CoA Isoheptadecanoyl-CoA  (cytosol)
   Genes: BLU78_RS03100

7. 13-methyl-tetra-decanoyl-ACP[acyl-carrier-protein] transferase, EC 2.3.1.180
   13-methyl-tetra-decanoyl-ACP + CoA <=> acyl carrier protein + fa3coa,Iso-C15:0 CoA Isopentadecanoyl-CoA  (cytosol)
   Genes: BLU78_RS03100

8. 12-methyl-tridecanoyl-ACP[acyl-carrier-protein] transferase, EC 2.3.1.180
   12-methyl-tridecanoyl-ACP + CoA <=> acyl carrier protein + fa1coa,Iso-C14:0 CoA Isotetradecanoyl-CoA  (cytosol)
   Genes: BLU78_RS03100

9. 3-methylbutanoyl-CoA[acyl-carrier-protein] transferase, EC 2.3.1.180
   Isovaleryl-CoA + acyl carrier protein <=> 3-methylbutanoyl-ACP,isovaleryl-ACP + CoA  (cytosol)
   Genes: BLU78_RS03100

10. hexadecanoyl-ACP[acyl-carrier-protein] transferase, EC 2.3.1.180
   CoA + Palmitoyl-ACP (n-C16:0ACP) <=> acyl carrier protein + Palmitoyl-CoA (n-C16:0CoA)  (cytosol)
   Genes: BLU78_RS03100

11. stearyl-ACP[acyl-carrier-protein] transferase, EC 2.3.1.180
   CoA + Octadecanoyl-ACP (n-C18:0ACP) <=> acyl carrier protein + Stearoyl-CoA (n-C18:0CoA)  (cytosol)
   Genes: BLU78_RS03100

12. tetradecanoyl-ACP[acyl-carrier-protein] transferase, EC 2.3.1.180
   CoA + Myristoyl-ACP (n-C14:0ACP) <=> acyl carrier protein + Tetradecanoyl-CoA (n-C14:0CoA)  (cytosol)
   Genes: BLU78_RS03100

13. myristoyl-1-acylglycerol-3-phosphate O-acyltransferase, EC 2.3.1.51
   1-tetradecanoyl-sn-glycerol 3-phosphate + Tetradecanoyl-CoA (n-C14:0CoA) => 1,2-ditetradecanoyl-sn-glycerol 3-phosphate + CoA  (cytosol)
   Genes: BLU78_RS08495

14. CDP-diacylglycerol synthetase (n-C14:0), EC 2.7.7.41
   CTP + H+ + 1,2-ditetradecanoyl-sn-glycerol 3-phosphate => CDP-1,2-ditetradecanoylglycerol + Diphosphate  (cytosol)
   Genes: BLU78_RS03620

15. Phosphatidylserine syntase (n-C14:0), EC 2.7.8.8
   CDP-1,2-ditetradecanoylglycerol + L-serine => CMP + H+ + phosphatidylserine (ditetradecanoyl, n-C14:0)  (cytosol)
   Genes: BLU78_RS04395

16. Phosphatidylserine decarboxylase (n-C14:0), EC 4.1.1.65
   phosphatidylserine (ditetradecanoyl, n-C14:0) + H+ => phosphatidylethanolamine (ditetradecanoyl, n-C14:0) + CO2  (cytosol)
   Genes: BLU78_RS03615

17. stearoyl-1-acylglycerol-3-phosphate O-acyltransferase, EC 2.3.1.51
   1-octadecanoyl-sn-glycerol 3-phosphate + Stearoyl-CoA (n-C18:0CoA) => 1,2-dioctadecanoyl-sn-glycerol 3-phosphate + CoA  (cytosol)
   Genes: BLU78_RS08495

18. cardiolipin hydrolase periplasm n C18 0
   Phosphatidylglycerol (dioctadecanoyl, n-C18:0) + H+ + 1,2-dioctadecanoyl-sn-glycerol 3-phosphate => cardiolipin (tetraoctadecanoyl, n-C18:0) + H2O  (cytosol)

19. stearoyl-cardiolipin synthase, EC 2.7.8.-
   2 Phosphatidylglycerol (dioctadecanoyl, n-C18:0) <=> cardiolipin (tetraoctadecanoyl, n-C18:0) + Glycerol  (cytosol)
   Genes: BLU78_RS11165 or BLU78_RS06815

20. myristoyl-cardiolipin synthase, EC 2.7.8.-
   2 Phosphatidylglycerol (ditetradecanoyl, n-C14:0) <=> cardiolipin (tetratetradecanoyl, n-C14:0) + Glycerol  (cytosol)
   Genes: BLU78_RS06815 or BLU78_RS11165

21. palmitoyl-cardiolipin synthase, EC 2.7.8.-
   2 Phosphatidylglycerol (dihexadecanoyl, n-C16:0) <=> cardiolipin (tetrahexadecanoyl, n-C16:0) + Glycerol  (cytosol)
   Genes: BLU78_RS11165 or BLU78_RS06815

22. anteisopentadecanoyl-cardiolipin synthase, EC 2.7.8.-
   2 Phosphatidylglycerol (12-methyl-tetradecanoyl, anteiso-C15) <=> cardiolipin (12-methyl-tetradecanoyl, anteiso-C15) + Glycerol  (cytosol)
   Genes: BLU78_RS11165 or BLU78_RS06815

23. anteisoheptadecanoyl-cardiolipin synthase, EC 2.7.8.-
   2 Phosphatidylglycerol (14-methyl-hexadecanoyl, anteiso-C17) <=> cardiolipin (14-methyl-hexadecanoyl, anteiso-C17) + Glycerol  (cytosol)
   Genes: BLU78_RS11165 or BLU78_RS06815

24. isotetradecanoyl-cardiolipin synthase, EC 2.7.8.-
   2 Phosphatidylglycerol (12-methyltridecanoyl, iso-C14) <=> cardiolipin (12-methyl-tridecanoyl, iso-C14) + Glycerol  (cytosol)
   Genes: BLU78_RS06815 or BLU78_RS11165

25. isopentadecanoyl-cardiolipin synthase, EC 2.7.8.-
   2 Phosphatidylglycerol (13-methyltetradecanoyl, iso-C15) <=> cardiolipin (13-methyl-tetradecanoyl, iso-C15) + Glycerol  (cytosol)
   Genes: BLU78_RS06815 or BLU78_RS11165

26. isohexadecanoyl-cardiolipin synthase, EC 2.7.8.-
   2 Phosphatidylglycerol (14-methylpentadecanoyl, iso-C16) <=> cardiolipin (14-methyl-pentadecanoyl, iso-C16) + Glycerol  (cytosol)
   Genes: BLU78_RS11165 or BLU78_RS06815

27. isoheptadecanoyl-cardiolipin synthase, EC 2.7.8.-
   2 Phosphatidylglycerol (15-methyl-hexadecanoyl, iso-C17) <=> cardiolipin (15-methyl-hexadecanoyl, iso-C17) + Glycerol  (cytosol)
   Genes: BLU78_RS06815 or BLU78_RS11165

28. CDP-diacylglycerol synthetase (n-C18:0), EC 2.7.7.41
   CTP + H+ + 1,2-dioctadecanoyl-sn-glycerol 3-phosphate => CDP-1,2-dioctadecanoylglycerol + Diphosphate  (cytosol)
   Genes: BLU78_RS03620

29. Phosphatidylserine syntase (n-C18:0), EC 2.7.8.8
   CDP-1,2-dioctadecanoylglycerol + L-serine => CMP + H+ + phosphatidylserine (dioctadecanoyl, n-C18:0)  (cytosol)
   Genes: BLU78_RS04395

30. Phosphatidylserine decarboxylase (n-C18:0), EC 4.1.1.65
   phosphatidylserine (dioctadecanoyl, n-C18:0) + H+ => phosphatidylethanolamine (dioctadecanoyl, n-C18:0) + CO2  (cytosol)
   Genes: BLU78_RS03615

31. palmitoyl-1-acylglycerol-3-phosphate O-acyltransferase, EC 2.3.1.51
   1-hexadecanoyl-sn-glycerol 3-phosphate + Palmitoyl-CoA (n-C16:0CoA) => 1,2-dihexadecanoyl-sn-glycerol 3-phosphate + CoA  (cytosol)
   Genes: BLU78_RS08495

32. CDP-diacylglycerol synthetase (n-C16:0), EC 2.7.7.41
   CTP + H+ + 1,2-dihexadecanoyl-sn-glycerol 3-phosphate => CDP-1,2-dihexadecanoylglycerol + Diphosphate  (cytosol)
   Genes: BLU78_RS03620

33. Phosphatidylserine syntase (n-C16:0), EC 2.7.8.8
   CDP-1,2-dihexadecanoylglycerol + L-serine => CMP + H+ + phosphatidylserine (dihexadecanoyl, n-C16:0)  (cytosol)
   Genes: BLU78_RS04395

34. Phosphatidylserine decarboxylase (n-C16:0), EC 4.1.1.65
   phosphatidylserine (dihexadecanoyl, n-C16:0) + H+ => phosphatidylethanolamine (dihexadecanoyl, n-C16:0) + CO2  (cytosol)
   Genes: BLU78_RS03615

35. isotetradecanoyl-1-acylglycerol-3-phosphate O-acyltransferase, EC 2.3.1.51
   1-isotetradecanoyl-sn-glycerol 3-phosphate (12-methyl-tridecanoyl, iso-C14) + fa1coa,Iso-C14:0 CoA Isotetradecanoyl-CoA => 1,2-diisotetradecanoyl-sn-glycerol 3-phosphate (12-methyl-tridecanoyl, iso-C14) + CoA + H+  (cytosol)
   Genes: BLU78_RS08495

36. isotetradecanoyl-phosphatidate cytidylyltransferase, EC 2.7.7.41
   CTP + H+ + 1,2-diisotetradecanoyl-sn-glycerol 3-phosphate (12-methyl-tridecanoyl, iso-C14) => CDP-1,2-diisotetradecanoylglycerol (12-methyl-tridecanoyl, iso-C14) + Diphosphate  (cytosol)
   Genes: BLU78_RS03620

37. isotetradecanoyl-CDPdiacylglycerol-serine O-phosphatidyltransferase, EC 2.7.8.8
   CDP-1,2-diisotetradecanoylglycerol (12-methyl-tridecanoyl, iso-C14) + L-serine => CMP + H+ + Phosphatidylserine (12-methyl-tridecanoyl, iso-C14)  (cytosol)
   Genes: BLU78_RS04395

38. isotetradecanoyl-phosphatidylserine decarboxylase, EC 4.1.1.65
   Phosphatidylserine (12-methyl-tridecanoyl, iso-C14) + H+ => Phosphatidylethanolamine (12-methyl-tridecanoyl, iso-C14) + CO2  (cytosol)
   Genes: BLU78_RS03615

39. isotetradecanoyl-glycerol-3-phosphate O-acyltransferase, EC 2.3.1.15
   Glycerol 3-phosphate + H+ + fa1coa,Iso-C14:0 CoA Isotetradecanoyl-CoA => 1-isotetradecanoyl-sn-glycerol 3-phosphate (12-methyl-tridecanoyl, iso-C14) + CoA  (cytosol)
   Genes: BLU78_RS13460 and BLU78_RS02610

40. isopentadecanoyl-1-acylglycerol-3-phosphate O-acyltransferase, EC 2.3.1.51
   1-isopentadecanoyl-sn-glycerol 3-phosphate (13-methyl-tetradecanoyl, iso-C15) + fa3coa,Iso-C15:0 CoA Isopentadecanoyl-CoA => 1,2-diisopentadecanoyl-sn-glycerol 3-phosphate (13-methyl-tetradecanoyl, iso-C15) + CoA + H+  (cytosol)
   Genes: BLU78_RS08495

41. isopentadecanoyl-phosphatidate cytidylyltransferase, EC 2.7.7.41
   CTP + H+ + 1,2-diisopentadecanoyl-sn-glycerol 3-phosphate (13-methyl-tetradecanoyl, iso-C15) => CDP-1,2-diisopentadecanoylglycerol (13-methyl-tetradecanoyl, iso-C15) + Diphosphate  (cytosol)
   Genes: BLU78_RS03620

42. isopentadecanoyl-CDPdiacylglycerol-serine O-phosphatidyltransferase, EC 2.7.8.8
   CDP-1,2-diisopentadecanoylglycerol (13-methyl-tetradecanoyl, iso-C15) + L-serine => CMP + H+ + Phosphatidylserine (13-methyl-tetradecanoyl, iso-C15)  (cytosol)
   Genes: BLU78_RS04395

43. isopentadecanoyl-phosphatidylserine decarboxylase, EC 4.1.1.65
   Phosphatidylserine (13-methyl-tetradecanoyl, iso-C15) + H+ => Phosphatidylethanolamine (13-methyl-tetradecanoyl, iso-C15) + CO2  (cytosol)
   Genes: BLU78_RS03615

44. isopentadecanoyl-glycerol-3-phosphate O-acyltransferase, EC 2.3.1.15
   Glycerol 3-phosphate + H+ + fa3coa,Iso-C15:0 CoA Isopentadecanoyl-CoA => 1-isopentadecanoyl-sn-glycerol 3-phosphate (13-methyl-tetradecanoyl, iso-C15) + CoA  (cytosol)
   Genes: BLU78_RS02610 and BLU78_RS13460

45. isoheptadecanoyl-1-acylglycerol-3-phosphate O-acyltransferase, EC 2.3.1.51
   1-isoheptadecanoyl-sn-glycerol 3-phosphate (15-methyl-hexadecanoyl, iso-C17) + fa11coa, Iso-C17:0 CoA Isoheptadecanoyl-CoA => 1,2-diisoheptadecanoyl-sn-glycerol 3-phosphate (15-methyl-hexadecanoyl, iso-C17) + CoA  (cytosol)
   Genes: BLU78_RS08495

46. isoheptadecanoyl-phosphatidate cytidylyltransferase, EC 2.7.7.41
   CTP + H+ + 1,2-diisoheptadecanoyl-sn-glycerol 3-phosphate (15-methyl-hexadecanoyl, iso-C17) => CDP-1,2-diisoheptadecanoylglycerol (15-methyl-hexadecanoyl, iso-C17) + Diphosphate  (cytosol)
   Genes: BLU78_RS03620

47. isoheptadecanoyl-CDPdiacylglycerolsn-glycerol-3-phosphate 3-phosphatidyltransferase, EC 2.7.8.5
   CDP-1,2-diisoheptadecanoylglycerol (15-methyl-hexadecanoyl, iso-C17) + Glycerol 3-phosphate => CMP + H+ + Phosphatidylglycerophosphate (15-methyl-hexadecanoyl, iso-C17)  (cytosol)

48. isoheptadecanoyl-Phosphatidylglycerophosphate phosphohydrolase, EC 3.1.3.27
   Phosphatidylglycerophosphate (15-methyl-hexadecanoyl, iso-C17) + H2O => Phosphatidylglycerol (15-methyl-hexadecanoyl, iso-C17) + phosphate  (cytosol)

49. isoheptadecanoyl-CDPdiacylglycerol-serine O-phosphatidyltransferase, EC 2.7.8.8
   CDP-1,2-diisoheptadecanoylglycerol (15-methyl-hexadecanoyl, iso-C17) + L-serine => CMP + H+ + Phosphatidylserine (15-methyl-hexadecanoyl, iso-C17)  (cytosol)
   Genes: BLU78_RS04395

50. isoheptadecanoyl-phosphatidylserine decarboxylase, EC 4.1.1.65
   Phosphatidylserine (15-methyl-hexadecanoyl, iso-C17) + H+ => Phosphatidylethanolamine (15-methyl-hexadecanoyl, iso-C17) + CO2  (cytosol)
   Genes: BLU78_RS03615

51. isoheptadecanoyl-glycerol-3-phosphate O-acyltransferase, EC 2.3.1.15
   Glycerol 3-phosphate + fa11coa, Iso-C17:0 CoA Isoheptadecanoyl-CoA => 1-isoheptadecanoyl-sn-glycerol 3-phosphate (15-methyl-hexadecanoyl, iso-C17) + CoA  (cytosol)
   Genes: BLU78_RS02610 and BLU78_RS13460

52. isohexadecanoyl-1-acylglycerol-3-phosphate O-acyltransferase, EC 2.3.1.51
   1-isohexadecanoyl-sn-glycerol 3-phosphate (14-methyl-pentadecanoyl, iso-C16) + fa6coa,Iso-C16:0 CoA Isohexadecanoyl-CoA => 1,2-diisohexadecanoyl-sn-glycerol 3-phosphate (14-methyl-pentadecanoyl, iso-C16) + CoA + H+  (cytosol)
   Genes: BLU78_RS08495

53. isohexadecanoyl-phosphatidate cytidylyltransferase, EC 2.7.7.41
   CTP + H+ + 1,2-diisohexadecanoyl-sn-glycerol 3-phosphate (14-methyl-pentadecanoyl, iso-C16) => CDP-1,2-diisohexadecanoylglycerol (14-methyl-pentadecanoyl, iso-C16) + Diphosphate  (cytosol)
   Genes: BLU78_RS03620

54. isohexadecanoyl-CDPdiacylglycerol-serine O-phosphatidyltransferase, EC 2.7.8.8
   CDP-1,2-diisohexadecanoylglycerol (14-methyl-pentadecanoyl, iso-C16) + L-serine => CMP + H+ + Phosphatidylserine (14-methyl-pentadecanoyl, iso-C16)  (cytosol)
   Genes: BLU78_RS04395

55. isohexadecanoyl-phosphatidylserine decarboxylase, EC 4.1.1.65
   Phosphatidylserine (14-methyl-pentadecanoyl, iso-C16) + H+ => Phosphatidylethanolamine (14-methyl-pentadecanoyl, iso-C16) + CO2  (cytosol)
   Genes: BLU78_RS03615

56. isohexadecanoyl-glycerol-3-phosphate O-acyltransferase, EC 2.3.1.15
   Glycerol 3-phosphate + H+ + fa6coa,Iso-C16:0 CoA Isohexadecanoyl-CoA => 1-isohexadecanoyl-sn-glycerol 3-phosphate (14-methyl-pentadecanoyl, iso-C16) + CoA  (cytosol)
   Genes: BLU78_RS02610 and BLU78_RS13460

57. anteisopentadecanoyl-1-acylglycerol-3-phosphate O-acyltransferase, EC 2.3.1.51
   1-anteisopentadecanoyl-sn-glycerol 3-phosphate (12-methyl-tetradecanoyl, anteiso-C15) + fa4coa,Anteiso-C15:0 CoA Anteisopentadecanoyl-CoA => 1,2-dianteisopentadecanoyl-sn-glycerol 3-phosphate (12-methyl-tetradecanoyl, anteiso-C15) + CoA + H+  (cytosol)
   Genes: BLU78_RS08495

58. anteisopentadecanoyl-phosphatidate cytidylyltransferase, EC 2.7.7.41
   CTP + H+ + 1,2-dianteisopentadecanoyl-sn-glycerol 3-phosphate (12-methyl-tetradecanoyl, anteiso-C15) => CDP-1,2-dianteisopentadecanoylglycerol (12-methyl-tetradecanoyl, anteiso-C15) + Diphosphate  (cytosol)
   Genes: BLU78_RS03620

59. anteisopentadecanoyl-CDPdiacylglycerol-serine O-phosphatidyltransferase, EC 2.7.8.8
   CDP-1,2-dianteisopentadecanoylglycerol (12-methyl-tetradecanoyl, anteiso-C15) + L-serine => CMP + H+ + Phosphatidylserine (12-methyl-tetradecanoyl, anteiso-C15)  (cytosol)
   Genes: BLU78_RS04395

60. anteisopentadecanoyl-phosphatidylserine decarboxylase, EC 4.1.1.65
   Phosphatidylserine (12-methyl-tetradecanoyl, anteiso-C15) + H+ => Phosphatidylethanolamine (12-methyl-tetradecanoyl, anteiso-C15) + CO2  (cytosol)
   Genes: BLU78_RS03615

61. anteisopentadecanoyl-glycerol-3-phosphate O-acyltransferase, EC 2.3.1.15
   fa4coa,Anteiso-C15:0 CoA Anteisopentadecanoyl-CoA + Glycerol 3-phosphate + H+ => 1-anteisopentadecanoyl-sn-glycerol 3-phosphate (12-methyl-tetradecanoyl, anteiso-C15) + CoA  (cytosol)
   Genes: BLU78_RS02610 and BLU78_RS13460

62. anteisoheptadecanoyl-1-acylglycerol-3-phosphate O-acyltransferase, EC 2.3.1.51
   1-anteisoheptadecanoyl-sn-glycerol 3-phosphate (14-methyl-hexadecanoyl, anteiso-C17) + fa12coa,Anteiso-C17:0 CoA Anteisoheptadecanoyl-CoA => 1,2-dianteisoheptadecanoyl-sn-glycerol 3-phosphate (14-methyl-hexadecanoyl, anteiso-C17) + CoA  (cytosol)
   Genes: BLU78_RS08495

63. anteisoheptadecanoyl-phosphatidate cytidylyltransferase, EC 2.7.7.41
   CTP + H+ + 1,2-dianteisoheptadecanoyl-sn-glycerol 3-phosphate (14-methyl-hexadecanoyl, anteiso-C17) => CDP-1,2-dianteisoheptadecanoylglycerol (14-methyl-hexadecanoyl, anteiso-C17) + Diphosphate  (cytosol)
   Genes: BLU78_RS03620

64. anteisoheptadecanoyl-CDPdiacylglycerolsn-glycerol-3-phosphate 3-phosphatidyltransferase, EC 2.7.8.5
   CDP-1,2-dianteisoheptadecanoylglycerol (14-methyl-hexadecanoyl, anteiso-C17) + Glycerol 3-phosphate => CMP + H+ + Phosphatidylglycerophosphate (14-methyl-hexadecanoyl, anteiso-C17)  (cytosol)

65. anteisoheptadecanoyl-Phosphatidylglycerophosphate phosphohydrolase, EC 3.1.3.27
   Phosphatidylglycerophosphate (14-methyl-hexadecanoyl, anteiso-C17) + H2O => Phosphatidylglycerol (14-methyl-hexadecanoyl, anteiso-C17) + phosphate  (cytosol)

66. anteisoheptadecanoyl-CDPdiacylglycerol-serine O-phosphatidyltransferase, EC 2.7.8.8
   CDP-1,2-dianteisoheptadecanoylglycerol (14-methyl-hexadecanoyl, anteiso-C17) + L-serine => CMP + H+ + Phosphatidylserine (14-methyl-hexadecanoyl, anteiso-C17)  (cytosol)
   Genes: BLU78_RS04395

67. anteisoheptadecanoyl-phosphatidylserine decarboxylase, EC 4.1.1.65
   Phosphatidylserine (14-methyl-hexadecanoyl, anteiso-C17) + H+ => Phosphatidylethanolamine (14-methyl-hexadecanoyl, anteiso-C17) + CO2  (cytosol)
   Genes: BLU78_RS03615

68. anteisoheptadecanoyl-glycerol-3-phosphate O-acyltransferase, EC 2.3.1.15
   fa12coa,Anteiso-C17:0 CoA Anteisoheptadecanoyl-CoA + Glycerol 3-phosphate => 1-anteisoheptadecanoyl-sn-glycerol 3-phosphate (14-methyl-hexadecanoyl, anteiso-C17) + CoA  (cytosol)
   Genes: BLU78_RS13460 and BLU78_RS02610

69. Glycerophosphodiester Phosphodiesterase (Glycerophosphocholine), EC 3.1.4.2, 3.1.4.46
   sn-Glycero-3-phosphocholine + H2O => Choline + Glycerol 3-phosphate + H+  (cytosol)
   Genes: BLU78_RS13040 or BLU78_RS02475 or BLU78_RS09790 or BLU78_RS07540 or BLU78_RS03120 or BLU78_RS06110

70. glycerol-3-phosphate acyltransferase (C12:0), EC 2.3.1.15
   Glycerol 3-phosphate + Dodecanoyl-ACP (n-C12:0ACP) => 1-acyl-sn-glycerol 3-phosphate(2-) + acyl carrier protein  (cytosol)
   Genes: BLU78_RS13460 and BLU78_RS02610

71. 1-tetradecanoyl-sn-glycerol 3-phosphate O-acyltransferase (n-C12:0), EC 2.3.1.51
   1-acyl-sn-glycerol 3-phosphate(2-) + Dodecanoyl-ACP (n-C12:0ACP) => 1,2-didodecanoyl-sn-glycerol 3-phosphate + acyl carrier protein  (cytosol)
   Genes: BLU78_RS08495

72. CDP-diacylglycerol synthetase (n-C12:0), EC 2.7.7.41
   CTP + H+ + 1,2-didodecanoyl-sn-glycerol 3-phosphate => CDP-1,2-didodecanoylglycerol + Diphosphate  (cytosol)
   Genes: BLU78_RS03620

73. Phosphatidylserine syntase (n-C12:0), EC 2.7.8.8
   CDP-1,2-didodecanoylglycerol + L-serine => CMP + H+ + phosphatidylserine (didodecanoyl, n-C12:0)  (cytosol)
   Genes: BLU78_RS04395

74. Phosphatidylserine decarboxylase (n-C12:0), EC 4.1.1.65
   phosphatidylserine (didodecanoyl, n-C12:0) + H+ => phosphatidylethanolamine (didodecanoyl, n-C12:0) + CO2  (cytosol)
   Genes: BLU78_RS03615

75. glycerol-3-phosphate acyltransferase (C14:0), EC 2.3.1.15
   Glycerol 3-phosphate + Myristoyl-ACP (n-C14:0ACP) => 1-tetradecanoyl-sn-glycerol 3-phosphate + acyl carrier protein  (cytosol)
   Genes: BLU78_RS02610 and BLU78_RS13460

76. 1-tetradecanoyl-sn-glycerol 3-phosphate O-acyltransferase (n-C14:0), EC 2.3.1.51
   1-tetradecanoyl-sn-glycerol 3-phosphate + Myristoyl-ACP (n-C14:0ACP) => acyl carrier protein + 1,2-ditetradecanoyl-sn-glycerol 3-phosphate  (cytosol)
   Genes: BLU78_RS08495

77. glycerol-3-phosphate acyltransferase (C14:1), EC 2.3.1.15
   Glycerol 3-phosphate + cis-tetradec-7-enoyl-[acyl-carrier protein] (n-C14:1) => 1-tetradec-7-enoyl-sn-glycerol 3-phosphate + acyl carrier protein  (cytosol)
   Genes: BLU78_RS13460 and BLU78_RS02610

78. 1-tetradec-7-enoyl-sn-glycerol 3-phosphate O-acyltransferase (n-C14:1), EC 2.3.1.51
   1-tetradec-7-enoyl-sn-glycerol 3-phosphate + cis-tetradec-7-enoyl-[acyl-carrier protein] (n-C14:1) => 1,2-ditetradec-7-enoyl-sn-glycerol 3-phosphate + acyl carrier protein  (cytosol)
   Genes: BLU78_RS08495

79. CDP-diacylglycerol synthetase (n-C14:1), EC 2.7.7.41
   CTP + H+ + 1,2-ditetradec-7-enoyl-sn-glycerol 3-phosphate => CDP-1,2-ditetradec-7-enoylglycerol + Diphosphate  (cytosol)
   Genes: BLU78_RS03620

80. Phosphatidylserine syntase (n-C14:1), EC 2.7.8.8
   CDP-1,2-ditetradec-7-enoylglycerol + L-serine => CMP + H+ + phosphatidylserine (ditetradec-7-enoyl, n-C14:1)  (cytosol)
   Genes: BLU78_RS04395

81. Phosphatidylserine decarboxylase (n-C14:1), EC 4.1.1.65
   phosphatidylserine (ditetradec-7-enoyl, n-C14:1) + H+ => phosphatidylethanolamine (ditetradec-7-enoyl, n-C14:1) + CO2  (cytosol)
   Genes: BLU78_RS03615

82. glycerol-3-phosphate acyltransferase (C16:0), EC 2.3.1.15
   Glycerol 3-phosphate + Palmitoyl-ACP (n-C16:0ACP) => 1-hexadecanoyl-sn-glycerol 3-phosphate + acyl carrier protein  (cytosol)
   Genes: BLU78_RS13460 and BLU78_RS02610

83. 1-hexadecanoyl-sn-glycerol 3-phosphate O-acyltransferase (n-C16:0), EC 2.3.1.51
   1-hexadecanoyl-sn-glycerol 3-phosphate + Palmitoyl-ACP (n-C16:0ACP) => acyl carrier protein + 1,2-dihexadecanoyl-sn-glycerol 3-phosphate  (cytosol)
   Genes: BLU78_RS08495

84. glycerol-3-phosphate acyltransferase (C16:1), EC 2.3.1.15
   Glycerol 3-phosphate + cis-hexadec-9-enoyl-[acyl-carrier protein] (n-C16:1) => 1-hexadec-9-enoyl-sn-glycerol 3-phosphate + acyl carrier protein  (cytosol)
   Genes: BLU78_RS13460 and BLU78_RS02610

85. 1-hexadec-7-enoyl-sn-glycerol 3-phosphate O-acyltransferase (n-C16:1), EC 2.3.1.51
   1-hexadec-9-enoyl-sn-glycerol 3-phosphate + cis-hexadec-9-enoyl-[acyl-carrier protein] (n-C16:1) => 1,2-dihexadec-9-enoyl-sn-glycerol 3-phosphate + acyl carrier protein  (cytosol)
   Genes: BLU78_RS08495

86. CDP-diacylglycerol synthetase (n-C16:1), EC 2.7.7.41
   CTP + H+ + 1,2-dihexadec-9-enoyl-sn-glycerol 3-phosphate => CDP-1,2-dihexadec-9-enoylglycerol + Diphosphate  (cytosol)
   Genes: BLU78_RS03620

87. Phosphatidylserine syntase (n-C16:1), EC 2.7.8.8
   CDP-1,2-dihexadec-9-enoylglycerol + L-serine => CMP + H+ + phosphatidylserine (dihexadec-9-enoyl, n-C16:1)  (cytosol)
   Genes: BLU78_RS04395

88. Phosphatidylserine decarboxylase (n-C16:1), EC 4.1.1.65
   phosphatidylserine (dihexadec-9-enoyl, n-C16:1) + H+ => phosphatidylethanolamine (dihexadec-9enoyl, n-C16:1) + CO2  (cytosol)
   Genes: BLU78_RS03615

89. glycerol-3-phosphate acyltransferase (C18:0), EC 2.3.1.15
   Glycerol 3-phosphate + Octadecanoyl-ACP (n-C18:0ACP) => 1-octadecanoyl-sn-glycerol 3-phosphate + acyl carrier protein  (cytosol)
   Genes: BLU78_RS02610 and BLU78_RS13460

90. 1-octadecanoyl-sn-glycerol 3-phosphate O-acyltransferase (n-C18:0), EC 2.3.1.51
   Octadecanoyl-ACP (n-C18:0ACP) + 1-octadecanoyl-sn-glycerol 3-phosphate => acyl carrier protein + 1,2-dioctadecanoyl-sn-glycerol 3-phosphate  (cytosol)
   Genes: BLU78_RS08495

91. glycerol-3-phosphate acyltransferase (C18:1), EC 2.3.1.15
   Glycerol 3-phosphate + cis-octadec-11-enoyl-[acyl-carrier protein] (n-C18:1) => 1-octadec-11-enoyl-sn-glycerol 3-phosphate + acyl carrier protein  (cytosol)
   Genes: BLU78_RS02610 and BLU78_RS13460

92. 1-octadec-7-enoyl-sn-glycerol 3-phosphate O-acyltransferase (n-C18:1), EC 2.3.1.51
   1-octadec-11-enoyl-sn-glycerol 3-phosphate + cis-octadec-11-enoyl-[acyl-carrier protein] (n-C18:1) => 1,2-dioctadec-11-enoyl-sn-glycerol 3-phosphate + acyl carrier protein  (cytosol)
   Genes: BLU78_RS08495

93. CDP-diacylglycerol synthetase (n-C18:1), EC 2.7.7.41
   CTP + H+ + 1,2-dioctadec-11-enoyl-sn-glycerol 3-phosphate => CDP-1,2-dioctadec-11-enoylglycerol + Diphosphate  (cytosol)
   Genes: BLU78_RS03620

94. Phosphatidylserine syntase (n-C18:1), EC 2.7.8.8
   CDP-1,2-dioctadec-11-enoylglycerol + L-serine => CMP + H+ + phosphatidylserine (dioctadec-11-enoyl, n-C18:1)  (cytosol)
   Genes: BLU78_RS04395

95. Phosphatidylserine decarboxylase (n-C18:1), EC 4.1.1.65
   phosphatidylserine (dioctadec-11-enoyl, n-C18:1) + H+ => phosphatidylethanolamine (dioctadec-11-enoyl, n-C18:1) + CO2  (cytosol)
   Genes: BLU78_RS03615

96. Glycerol-3-Phosphate Dehydrogenase (NAD), EC 1.1.1.94
   Glycerol 3-phosphate + NAD+ <=> Dihydroxyacetone phosphate + H+ + NADH  (cytosol)
   Genes: BLU78_RS09480

97. Glycerophosphodiester phosphodiesterase (Glycerophosphoethanolamine), EC 3.1.4.46
   sn-Glycero-3-phosphoethanolamine + H2O => Ethanolamine + Glycerol 3-phosphate + H+  (cytosol)
   Genes: BLU78_RS07540 or BLU78_RS03120 or BLU78_RS06110 or BLU78_RS13040 or BLU78_RS02475 or BLU78_RS09790

98. Glycerophosphodiester phosphodiesterase (Glycerophosphoglycerol), EC 3.1.4.46
   Glycerophosphoglycerol + H2O => Glycerol 3-phosphate + Glycerol + H+  (cytosol)
   Genes: BLU78_RS09790 or BLU78_RS02475 or BLU78_RS13040 or BLU78_RS03120 or BLU78_RS06110 or BLU78_RS07540

Genes: BLU78_RS03100, BLU78_RS08495, BLU78_RS06815, BLU78_RS11165, BLU78_RS03620, BLU78_RS13460, BLU78_RS02610, BLU78_RS09480, BLU78_RS13040, BLU78_RS02475, BLU78_RS09790, BLU78_RS07540, BLU78_RS03120, BLU78_RS06110, BLU78_RS03615, BLU78_RS04395